Methylglyoxal Metabolism in an organism or community that the file does not name
Subsystem of lane122s000516_shovill (franciscozorrilla/soil_auxo), a genome-scale metabolic model of an organism or community that the file does not name. It holds 4 reactions and 3 genes.
The model file names no subsystems; reactions are grouped by the subsystem or pathway that their identifiers have in BiGG, VMH, KEGG or MetaCyc, so a group may be only a fragment of its pathway.

1. Aminoacetone:oxygen oxidoreductase(deaminating)(flavin-containing) (AACTOOR), EC 1.4.3.21, 1.4.3.4, 1.4.3.6
   Aminoacetone + H2O + O2 => Hydrogen peroxide + Methylglyoxal + Ammonium  (cytosol)

2. Lactoylglutathione lyase (LGTHL), EC 4.4.1.5
   Reduced glutathione + Methylglyoxal => (R)-S-Lactoylglutathione  (cytosol)
   Genes: contig00019_28

3. Hydroxyacylglutathione hydrolase (GLYOX), EC 3.1.2.6
   H2O + (R)-S-Lactoylglutathione => Reduced glutathione + H+ + D-Lactate  (cytosol)
   Genes: contig00002_196

4. Methylglyoxal synthase (MGSA), EC 4.2.3.3
   Dihydroxyacetone phosphate => Methylglyoxal + Phosphate  (cytosol)
   Genes: contig00001_89 (can also be spontaneous)